miBC2022_Pumilibacter_muris_CLA_AA_M08-draft (thh32/MiMiC2): pyruvate fermentation to hexanol (engineered)
Organism: an organism or community that the file does not name
3 reactions and 2 genes.

reaction | equation | compartment | EC | gene rule | PMID
rxn00868_c0: Butanoyl-CoA:(acceptor) 2,3-oxidoreductase | H+ + NADH + Crotonyl-CoA -> NAD + Butyryl-CoA | cytosol | 1.3.1.44 | NODE_3_length_264418_cov_367.729160_243712_244857 | -
rxn05938_c0: pyruvate ferredoxin oxidoreductase | CO2 + H+ + Acetyl-CoA + 2 Reducedferredoxin <-> Pyruvate + CoA + 2 Oxidizedferredoxin | cytosol | 1.2.7.1 | NODE_5_length_212698_cov_356.816241_124226_127750 | -
rxn10010_c0: trans-2-hexenoyl-CoA  reductase (NAD+) | H+ + NADH + (2E)-Hexenoyl-CoA -> NAD + Hexanoyl-CoA | cytosol | 1.3.1.44 | NODE_3_length_264418_cov_367.729160_243712_244857 | -